AGORA2 Campylobacter jejuni subsp jejuni LMG 9872: Glycolysis/gluconeogenesis
Organism: Campylobacter jejuni subsp jejuni LMG 9872
17 reactions and 15 genes.

1. alcohol dehydrogenase (ethanol) (ALCD2x), EC 1.1.1.1, 1.1.1.71
   Ethanol + NAD+ <=> Acetaldehyde + H+ + NADH  (cytosol)
   Genes: CJE89_RS06435 or CJE89_RS06435

2. Enolase (ENO), EC 4.2.1.11
   D-Glycerate 2-phosphate <=> H2O + Phosphoenolpyruvate  (cytosol)
   Genes: 889236.3.94_3.peg

3. Pyruvate Kinase (PYK), EC 2.7.1.40
   ADP + H+ + Phosphoenolpyruvate => ATP + Pyruvate  (cytosol)
   Genes: 889236.3.683_36.peg

4. L-Lactate Dehydrogenase (LDH_L), EC 1.1.1.27
   L-lactate + NAD+ <=> H+ + NADH + Pyruvate  (cytosol)

5. phosphoenolpyruvate synthase (PPS), EC 2.7.9.2
   ATP + H2O + Pyruvate => AMP + 2 H+ + Phosphoenolpyruvate + phosphate  (cytosol)
   Genes: CJE89_RS08240

6. Fructose-Bisphosphate Aldolase (FBA), EC 4.1.2.13
   D-Fructose 1,6-bisphosphate <=> Dihydroxyacetone phosphate + Glyceraldehyde 3-phosphate  (cytosol)
   Genes: 889236.3.24_5.peg

7. Triose-Phosphate Isomerase (TPI), EC 5.3.1.1
   Dihydroxyacetone phosphate <=> Glyceraldehyde 3-phosphate  (cytosol)
   Genes: 889236.3.360_45.peg

8. Glyceraldehyde-3-Phosphate Dehydrogenase (GAPD), EC 1.2.1.12, 1.2.1.59
   Glyceraldehyde 3-phosphate + NAD+ + phosphate <=> 3-Phospho-D-glyceroyl phosphate + H+ + NADH  (cytosol)
   Genes: 889236.3.358_11.peg

9. Diphosphoglyceromutase (DPGM), EC 5.4.2.4
   3-Phospho-D-glyceroyl phosphate <=> 2,3-bisphosphonato-D-glycerate(5-) + H+  (cytosol)
   Genes: CJE89_RS06560

10. Phosphoglycerate Kinase (PGK), EC 2.7.2.3
   3-Phospho-D-glycerate + ATP <=> 3-Phospho-D-glyceroyl phosphate + ADP  (cytosol)
   Genes: 889236.3.359_30.peg

11. Fructose-Bisphosphatase (FBP), EC 3.1.3.11
   D-Fructose 1,6-bisphosphate + H2O => D-Fructose 6-phosphate + phosphate  (cytosol)
   Genes: 889236.3.761_8.peg

12. beta-D-Glucose 6-phosphate ketol-isomerase (G6PI3), EC 5.3.1.9
   beta-D-glucose 6-phosphate <=> D-Fructose 6-phosphate  (cytosol)
   Genes: WP_002932629.1 or CJE89_RS06380

13. Glucose-6-Phosphate Isomerase (PGI), EC 5.3.1.9
   D-Glucose 6-phosphate <=> D-Fructose 6-phosphate  (cytosol)
   Genes: 889236.3.401_27.peg

14. Phosphofructokinase (PFK_2), EC 2.7.1.11
   ATP + D-Tagatose 6-phosphate => ADP + H+ + D-Tagatose 1,6-biphosphate  (cytosol)
   Genes: WP_002932731.1

15. Phosphoglycerate Mutase (PGM), EC 5.4.2.1, 5.4.2.11, 5.4.2.12
   D-Glycerate 2-phosphate <=> 3-Phospho-D-glycerate  (cytosol)
   Genes: 889236.3.679_34.peg

16. Phosphoglucomutase (PGMT), EC 5.4.2.2, 5.4.2.5, 5.4.2.8
   D-Glucose 1-phosphate <=> D-Glucose 6-phosphate  (cytosol)
   Genes: CJE89_RS06560

17. alpha-D-Glucose 6-phosphate ketol-isomerase (G6PI), EC 5.3.1.9
   D-Glucose 6-phosphate <=> beta-D-glucose 6-phosphate  (cytosol)
   Genes: WP_002932629.1 or CJE89_RS06380